EMBL GEMs Didymococcus colitermitum TAV2: Methylglyoxal Metabolism
Organism: Didymococcus colitermitum TAV2
4 reactions and 8 genes.
The model file names no subsystems; reactions are grouped by the subsystem or pathway that their identifiers have in BiGG, VMH, KEGG or MetaCyc, so a group may be only a fragment of its pathway.

- Dihydroxyacetone phosphate → Methylglyoxal + Phosphate in the cytosol. Methylglyoxal synthase (EC 4.2.3.3), encoded by WP_043583029.1 (can also be spontaneous).
- H+ + Methylglyoxal + NADPH → Acetol + NADP+ in the cytosol. Aldose reductase (methylglyoxal) (EC 1.1.1.-), encoded by WP_043584320.1 or WP_043585148.1 or WP_043589386.1.
- Reduced glutathione + Methylglyoxal → (R)-S-Lactoylglutathione in the cytosol. Lactoylglutathione lyase (EC 4.4.1.5), encoded by WP_043583437.1.
- H2O + (R)-S-Lactoylglutathione → Reduced glutathione + H+ + D-Lactate in the cytosol. Hydroxyacylglutathione hydrolase (EC 3.1.2.6), encoded by WP_043584242.1 or WP_043587742.1 or WP_043588578.1.